One subsystem of NT5025 (franciscozorrilla/melanie_screen_GEMs), a genome-scale metabolic model of an organism or community that the file does not name: 30 reactions and 8 genes.
The model file names no subsystems; reactions are grouped by the subsystem or pathway that their identifiers have in BiGG, VMH, KEGG or MetaCyc, so a group may be only a fragment of its pathway.

1. 3-methylbutanoic acid transport via diffusion (extracellular to periplasm)
   3-Methylbutanoic acid [extracellular space] <-> 3-Methylbutanoic acid [periplasm]
   Genes: NZ_CP022122_1_1714 or NZ_CP022122_1_795

2. 4-hydroxybenzaldehyde transport via diffusion (extracellular to periplasm)
   4-Hydroxybenzaldehyde [extracellular space] <-> 4-Hydroxybenzaldehyde [periplasm]
   Genes: NZ_CP022122_1_1714 or NZ_CP022122_1_795

3. 4-Hydroxybenzoate transport (extracellular)
   4-Hydroxybenzoate [extracellular space] <-> 4-Hydroxybenzoate [periplasm]
   Genes: NZ_CP022122_1_1714 or NZ_CP022122_1_795

4. Arsenate transporter (extracellular to periplasm)
   Arsenate [extracellular space] <-> Arsenate [periplasm]
   Genes: NZ_CP022122_1_1714 or NZ_CP022122_1_795

5. Butanol transport via diffusion (extracellular to periplasm)
   Butanol [extracellular space] <-> Butanol [periplasm]
   Genes: NZ_CP022122_1_1714 or NZ_CP022122_1_795

6. Benzaldehyde transport via diffusion (Extra-organism to periplasm)
   Benzaldehyde [periplasm] <-> Benzaldehyde [extracellular space]
   Genes: NZ_CP022122_1_1714 or NZ_CP022122_1_795

7. Catechol transport via diffusion  extracellular to periplasm
   Catechol [extracellular space] <-> Catechol [periplasm]

8. Cromate transport via diffusion (extracellular to periplasm)
   Chromate [extracellular space] <-> Chromate [periplasm]
   Genes: NZ_CP022122_1_1714 or NZ_CP022122_1_795

9. Fatty acid (dodecanoate) transport via facilitated irreversible diffusion (extracellular to periplasm)
   Dodecanoate (n-C12:0) [extracellular space] -> Dodecanoate (n-C12:0) [periplasm]
   Genes: NZ_CP022122_1_1059

10. Ferric-dicitrate transport via ton system (extracellular)
   Fe(III)dicitrate [extracellular space] + H+ [periplasm] -> H+ [cytosol] + Fe(III)dicitrate [periplasm]
   Genes: NZ_CP022122_1_748 and NZ_CP022122_1_749

11. Fe-enterobactin transport via ton system (extracellular)
   Fe-enterobactin [extracellular space] + H+ [periplasm] -> H+ [cytosol] + Fe-enterobactin [periplasm]
   Genes: NZ_CP022122_1_748 or (NZ_CP022122_1_748 and NZ_CP022122_1_749) or (NZ_CP022122_1_2051 and NZ_CP022122_1_748 and NZ_CP022122_1_749)

12. Guanine transport via diffusion (extracellular to periplasm)
   Guanine [extracellular space] <-> Guanine [periplasm]
   Genes: NZ_CP022122_1_1714 or NZ_CP022122_1_795

13. Hexadecanoate transport via facilitated irreversible diffusion (extracellular to periplasm)
   Hexadecanoate (n-C16:0) [extracellular space] -> Hexadecanoate (n-C16:0) [periplasm]
   Genes: NZ_CP022122_1_1059

14. Hexadecenoate transport via facilitated irreversible diffusion (extracellular to periplasm)
   Hexadecenoate (n-C16:1) [extracellular space] -> Hexadecenoate (n-C16:1) [periplasm]
   Genes: NZ_CP022122_1_1059

15. Maltohexaose transport via diffusion (extracellular to periplasm) irreversible
   Maltohexaose [extracellular space] -> Maltohexaose [periplasm]

16. MaltoseMaltotriose transport via diffusion (extracellular to periplasm) irreversible
   Maltose [extracellular space] -> Maltose [periplasm]

17. Maltotriose transport via diffusion (extracellular to periplasm) irreversible
   Maltotriose [extracellular space] -> Maltotriose [periplasm]

18. Nitrogen exchange, diffusion (extra-organism to periplasm)
   Nitrogen [extracellular space] <-> Nitrogen [periplasm]
   Genes: NZ_CP022122_1_1714 or NZ_CP022122_1_795

19. Octadecanoate transport via facilitated irreversible diffusion (extracellular to periplasm)
   Octadecanoate (n-C18:0) [extracellular space] -> Octadecanoate (n-C18:0) [periplasm]
   Genes: NZ_CP022122_1_1059

20. Octadecenoate (n-C18:1) transport via facilitated irreversible diffusion (extracellular to periplasm)
   Octadecenoate (n-C18:1) [extracellular space] -> Octadecenoate (n-C18:1) [periplasm]
   Genes: NZ_CP022122_1_1059

21. Oxalate:Formate antiporter (extracellular to periplasm)
   Oxalate [extracellular space] <-> Oxalate [periplasm]
   Genes: NZ_CP022122_1_1714 or NZ_CP022122_1_795

22. P Xylt1
   P-methyltoluene [extracellular space] <-> P-methyltoluene [periplasm]

23. Salmochelin S4 Fe III transport via ton system extracellular
   H+ [periplasm] + Salmochelin-S4-Fe-III [extracellular space] -> H+ [cytosol] + Salmochelin-S4-Fe-III [periplasm]
   Genes: NZ_CP022122_1_2051 or (NZ_CP022122_1_748 and NZ_CP022122_1_749) or (NZ_CP022122_1_1182 and NZ_CP022122_1_748 and NZ_CP022122_1_749) or (NZ_CP022122_1_2051 and NZ_CP022122_1_748 and NZ_CP022122_1_749)

24. Toluene  outer membrane porin transport
   Toluene [extracellular space] <-> Toluene [periplasm]
   Genes: NZ_CP022122_1_1714 or NZ_CP022122_1_795

25. Tetradecanoate transport via facilitated irreversible diffusion (extracellular to periplasm)
   Tetradecanoate (n-C14:0) [extracellular space] -> Tetradecanoate (n-C14:0) [periplasm]
   Genes: NZ_CP022122_1_1059

26. Tetradecenoate transport via facilitated irreversible diffusion (extracellular to periplasm)
   Tetradecenoate (n-C14:1) [extracellular space] -> Tetradecenoate (n-C14:1) [periplasm]
   Genes: NZ_CP022122_1_1059

27. Novobiocin transport via diffusion (extracellular to periplasm)
   Novobiocin [extracellular space] <-> Novobiocin [periplasm]
   Genes: none (spontaneous)

28. Novobiocin transport via TolC system
   H+ [periplasm] + Novobiocin [periplasm] -> H+ [cytosol] + Novobiocin [extracellular space]
   Genes: NZ_CP022122_1_1538

29. Rifampin transport via diffusion (extracellular to periplasm)
   Rifampin [extracellular space] <-> Rifampin [periplasm]
   Genes: none (spontaneous)

30. Rifampin transport via TolC system
   H+ [periplasm] + Rifampin [periplasm] -> H+ [cytosol] + Rifampin [extracellular space]
   Genes: NZ_CP022122_1_1538

Subsystem: Transport, Outer Membrane